Miscellaneous in Acinetobacter radioresistens DSM 6976
Subsystem of AGORA2 Acinetobacter radioresistens DSM 6976, a genome-scale metabolic model of Acinetobacter radioresistens DSM 6976, version 2.01. It holds 14 reactions and 36 genes.

1. ADP:alpha-D-aldose-1-phosphate adenylyltransferase (AAPAT)
   ADP + beta-L-Aldose 1-phosphate ⇌ ADP-aldose + phosphate  (cytosol)
   Genes: WP_005027294.1

2. Alcohol Dehydrogenase (Methanol) (ALCD1), EC 1.1.1.244
   methanol + NAD+ ⇌ formaldehyde + H+ + NADH  (cytosol)
   Genes: WP_005025356.1
   Rhea 19404; KEGG R00605; MetaNetX MNXR95708

3. cyclic 2,3-diphosphoglycerate synthase (CSDPGS)
   2,3-bisphosphonato-D-glycerate(5-) + ATP + H+ ⇌ ADP + Cyclic 2,3-bisphospho-D-glycerate + phosphate  (cytosol)
   Genes: WP_005026129.1 or F939_RS10420

4. D-Glyceraldehyde 3-phosphate phosphatase (GLYALDPP)
   L-arginine + Glyceraldehyde 3-phosphate ⇌ H+ + L-N2-(2-Carboxyethyl)arginine + phosphate  (cytosol)
   Genes: WP_005027731.1 or F939_RS14920

5. Carboxylic Acid Dissociation (H2CO3D), EC 4.2.1.1
   CO2 + H2O ⇌ H+ + Bicarbonate  (cytosol)
   Genes: F939_RS05020 or F939_RS13560 or DOM24_RS10260 [WP_005019060.1] or WP_005025919.1
   MetaNetX MNXR2856

6. Peptidylproline Cis-Trans-Isomerase (HMR_9492), EC 5.2.1.8
   Peptidylproline-(Omega=0) ⇌ Peptidylproline-(Omega=180)  (cytosol)
   Genes: DOM24_RS10365 [WP_005019015.1] or WP_005025697.1 or DOM24_RS00085 [WP_005017480.1] or WP_005025552.1
   Rhea 16240; KEGG R04273

7. Aminoacyl-tRNA Aminoacylhydrolase (HMR_9522), EC 3.1.1.29
   N-Substituted-Aminoacyl-tRNA + H2O → N-Substituted-Amino-Acid + tRNA  (cytosol)
   Genes: F939_RS08890
   Rhea 54451; KEGG R04238

8. 2-Oxo-acid carboxy-lyase (OACL)
   2-Oxocarboxylate + H+ ⇌ Aldehyde + CO2  (cytosol)
   Genes: WP_005025308.1 or F939_RS07660

9. primary_alcohol:NAD+ oxidoreductase (POHNADOR)
   Primary alcohol + NAD+ ⇌ Aldehyde + H+ + NADH  (cytosol)
   Genes: WP_005026271.1 or F939_RS04270 or F939_RS06585 or DOM24_RS03275 [WP_005015831.1] or mdh [WP_005019926.1] or F939_RS10765 or WP_005023926.1 or F939_RS10870

10. alcohol:NAD+ oxidoreductase (OHNADOR)
   2-Hydroxymethylnaphthalene + NAD+ ⇌ 2-Naphthaldehyde + H+ + NADH  (cytosol)
   Genes: F939_RS10870 or mdh [WP_005019926.1] or WP_005023926.1 or F939_RS10765 or DOM24_RS03275 [WP_005015831.1] or F939_RS06585 or WP_005026271.1 or F939_RS04270

11. alcohol:NAD+ oxidoreductase (OHOR)
   1-Hydroxymethylnaphthalene + NAD+ ⇌ 1-Naphthaldehyde + H+ + NADH  (cytosol)
   Genes: mdh [WP_005019926.1] or WP_005023926.1 or F939_RS10765 or F939_RS10870 or F939_RS04270 or WP_005026271.1 or DOM24_RS03275 [WP_005015831.1] or F939_RS06585

12. [Acetyl-CoA carboxylase] phosphate phosphohydrolase (PPH)
   [Acetyl-CoA carboxylase] phosphate + H2O ⇌ [Acetyl-CoA carboxylase] + H+ + phosphate  (cytosol)
   Genes: DOM24_RS12170 [WP_005021377.1] or DOM24_RS00240 [WP_005017405.1]

13. Peroxidase (Multiple Substrates) (PRDX), EC 1.11.1.21, 1.11.1.6, 1.11.1.7
   Hydrogen peroxide + methanol → formaldehyde + 2 H2O  (cytosol)
   Genes: (WP_005023229.1 or F939_RS04855 or WP_005023983.1 or F939_RS10580 or F939_RS04445 or F939_RS02175) or (WP_005026167.1 or DOM24_RS12165 [WP_005018543.1] or WP_005023675.1)
   Rhea 30694; KEGG R00602; MetaNetX MNXR103159

14. Secondary_alcohol:NAD+ oxidoreductase (SOHOR)
   Secondary alcohol + NAD+ ⇌ H+ + Ketone + NADH  (cytosol)
   Genes: WP_005026271.1 or F939_RS04270 or DOM24_RS03275 [WP_005015831.1] or F939_RS06585 or WP_005023926.1 or F939_RS10765 or mdh [WP_005019926.1] or F939_RS10870